Nicotinate and nicotinamide metabolism in an organism or community that the file does not name
Subsystem of . (ModelSEED/MicrobiomeNotebooks), a genome-scale metabolic model of an organism or community that the file does not name. It holds 15 reactions and 15 genes.
The model file names no subsystems; reactions are grouped by the subsystem or pathway that their identifiers have in BiGG, VMH, KEGG or MetaCyc, so a group may be only a fragment of its pathway.

1. NAD+ phosphohydrolase, EC 3.6.1.22, 3.6.1.9
   H2O + NAD → AMP + 2 H+ + Nicotinamide ribonucleotide  (cytosol)
   Genes: OHCFJE_15890

2. Nicotinamide ribonucleotide phosphohydrolase, EC 3.1.3.5
   H2O + Nicotinamide ribonucleotide → Phosphate + N-Ribosylnicotinamide  (cytosol)
   Genes: OHCFJE_01510 or OHCFJE_01515 or OHCFJE_15220 or OHCFJE_02395

3. N-Ribosylnicotinamide:orthophosphate ribosyltransferase, EC 2.4.2.1
   Phosphate + N-Ribosylnicotinamide ⇌ H+ + Nicotinamide + Ribose 1-phosphate  (cytosol)
   Genes: OHCFJE_04000 or OHCFJE_19605 or OHCFJE_04000

4. Nicotinate D-ribonucleoside:orthophosphate ribosyltransferase, EC 2.4.2.1
   Phosphate + Nicotinate D-ribonucleoside ⇌ H+ + Niacin + Ribose 1-phosphate  (cytosol)
   Genes: OHCFJE_04000 or OHCFJE_19605

5. Nicotinate D-ribonucleotide:diphosphate phosphoribosyltransferase, EC 2.4.2.11
   PRPP + Niacin → PPi + Nicotinate ribonucleotide  (cytosol)

6. Nicotinate D-ribonucleotide phosphohydrolase, EC 3.1.3.5
   H2O + Nicotinate ribonucleotide → Phosphate + Nicotinate D-ribonucleoside  (cytosol)
   Genes: OHCFJE_01510 or OHCFJE_01515 or OHCFJE_15220 or OHCFJE_02395 or OHCFJE_16295

7. Nicotinamide-D-ribonucleotide amidohydrolase, EC 3.5.1.42
   H2O + Nicotinamide ribonucleotide ⇌ NH3 + Nicotinate ribonucleotide  (cytosol)
   Genes: OHCFJE_17755

8. ATP:nicotinamide-nucleotide adenylyltransferase, EC 2.7.7.1, 2.7.7.18
   ATP + Nicotinate ribonucleotide ⇌ PPi + Deamido-NAD  (cytosol)
   Genes: OHCFJE_03800

9. Deamido-NAD+:L-glutamine amido-ligase (AMP-forming), EC 6.3.5.1
   H2O + ATP + L-Glutamine + Deamido-NAD → NAD + PPi + AMP + L-Glutamate + 2 H+  (cytosol)
   Genes: OHCFJE_12780

10. deamido-NAD+:ammonia ligase (AMP-forming), EC 6.3.1.5, 6.3.5.1
   ATP + NH3 + Deamido-NAD → NAD + PPi + AMP + 2 H+  (cytosol)
   Genes: OHCFJE_12780

11. ATP:nicotinamide-nucleotide adenylyltransferase, EC 2.7.7.1, 2.7.7.18
   ATP + Nicotinamide ribonucleotide → NAD + PPi  (cytosol)
   Genes: OHCFJE_03800

12. ATP:NAD+ 2'-phosphotransferase, EC 2.7.1.23
   ATP + NAD ⇌ NADP + ADP + H+  (cytosol)
   Genes: OHCFJE_09790

13. L-aspartate:oxygen oxidoreductase, EC 1.4.3.16
   O2 + L-Aspartate → H2O2 + H+ + Iminoaspartate  (cytosol)
   Genes: OHCFJE_06645

14. glycerone phosphate:iminosuccinate alkyltransferase (cyclizing), EC 2.5.1.72
   Glycerone-phosphate + Iminoaspartate → 2 H2O + Phosphate + Quinolinate  (cytosol)
   Genes: OHCFJE_06390

15. Nicotinate-nucleotide:pyrophosphate phosphoribosyltransferase (carboxylating), EC 2.4.2.19
   H+ + PRPP + Quinolinate → CO2 + PPi + Nicotinate ribonucleotide  (cytosol)
   Genes: OHCFJE_12830

Genes: OHCFJE_06390, OHCFJE_01510, OHCFJE_01515, OHCFJE_15220, OHCFJE_02395, OHCFJE_16295, OHCFJE_12780, OHCFJE_17755, OHCFJE_12830, OHCFJE_03800, OHCFJE_04000, OHCFJE_19605, OHCFJE_15890, OHCFJE_09790, OHCFJE_06645